One subsystem of DvH_v4.1 (marichards/Dvh_Model), a genome-scale metabolic model of an organism or community that the file does not name: 962 reactions and 680 genes (part 3 of 5).

367. anteisopentadecanoyl-CDPdiacylglycerol-serine O-phosphatidyltransferase, EC 2.7.8.8
   CDP-1,2-dianteisopentadecanoylglycerol + L-Serine => H+ + Dianteisopentadecanoylphosphatidylserine + CMP  (cytosol)
   Genes: 208493

368. anteisopentadecanoyl-phosphatidylserine decarboxylase, EC 4.1.1.65
   2 H+ + Dianteisopentadecanoylphosphatidylserine <=> Dianteisopentadecanoylphosphatidylethanolamine + CO2  (cytosol)
   Genes: 208492

369. anteisopentadecanoyl-CDPdiacylglycerol:sn-glycerol-3-phosphate 3-phosphatidyltransferase, EC 2.7.8.5
   CDP-1,2-dianteisopentadecanoylglycerol + Glycerol-3-phosphate <=> Dianteisopentadecanoylphosphatidylglycerophosphate + CMP  (cytosol)
   Genes: 207312

370. anteisopentadecanoyl-Phosphatidylglycerophosphate phosphohydrolase, EC 3.1.3.27
   Dianteisopentadecanoylphosphatidylglycerophosphate + H2O => Phosphate + H+ + Dianteisopentadecanoylphosphatidylglycerol  (cytosol)
   Genes: 209467

371. 15-methyl-hexa-decanoyl-ACP:[acyl-carrier-protein] transferase, EC 2.3.1.0
   15-methyl-hexa-decanoyl-ACP + CoA <=> fa11coa + ACP  (cytosol)
   Genes: 206688

372. isoheptadecanoyl-1-acylglycerol-3-phosphate O-acyltransferase, EC 2.3.1.51
   fa11coa + 1-isoheptadecanoyl-sn-glycerol 3-phosphate => 1,2-diisoheptadecanoyl-sn-glycerol 3-phosphate + CoA  (cytosol)
   Genes: 207147

373. isoheptadecanoyl-phosphatidate cytidylyltransferase, EC 2.7.7.41
   1,2-diisoheptadecanoyl-sn-glycerol 3-phosphate + CTP <=> PPi + CDP-1,2-diisoheptadecanoylglycerol  (cytosol)
   Genes: 206296

374. isoheptadecanoyl-CDPdiacylglycerol:sn-glycerol-3-phosphate 3-phosphatidyltransferase, EC 2.7.8.5
   Glycerol-3-phosphate + CDP-1,2-diisoheptadecanoylglycerol <=> Diisoheptadecanoylphosphatidylglycerophosphate + CMP  (cytosol)
   Genes: 207312

375. isoheptadecanoyl-Phosphatidylglycerophosphate phosphohydrolase, EC 3.1.3.27
   Diisoheptadecanoylphosphatidylglycerophosphate + H2O => Phosphate + Diisoheptadecanoylphosphatidylglycerol + H+  (cytosol)
   Genes: 209467

376. isoheptadecanoyl-CDPdiacylglycerol-serine O-phosphatidyltransferase, EC 2.7.8.8
   L-Serine + CDP-1,2-diisoheptadecanoylglycerol => H+ + CMP + Diisoheptadecanoylphosphatidylserine  (cytosol)
   Genes: 208493

377. isoheptadecanoyl-phosphatidylserine decarboxylase, EC 4.1.1.65
   2 H+ + Diisoheptadecanoylphosphatidylserine <=> Diisoheptadecanoylphosphatidylethanolamine + CO2  (cytosol)
   Genes: 208492

378. isoheptadecanoyl-Diacylglycerol kinase, EC 2.7.1.107
   1,2-Diisoheptadecanoyl-sn-glycerol + ATP <=> 1,2-diisoheptadecanoyl-sn-glycerol 3-phosphate + ADP  (cytosol)
   Genes: 208905

379. isoheptadecanoyl-glycerol-3-phosphate O-acyltransferase, EC 2.3.1.15
   fa11coa + Glycerol-3-phosphate => CoA + 1-isoheptadecanoyl-sn-glycerol 3-phosphate  (cytosol)
   Genes: 408311 and 208730

380. stearyl-ACP:[acyl-carrier-protein] transferase, EC 2.3.1.3
   Octodecanoyl-ACP + CoA <=> ACP + strcoa  (cytosol)
   Genes: 206688

381. stearoyl-1-acylglycerol-3-phosphate O-acyltransferase, EC 2.3.1.51
   strcoa + 1-octadecanoyl-sn-glycerol 3-phosphate => 1,2-dioctadecanoyl-sn-glycerol 3-phosphate + CoA  (cytosol)
   Genes: 207147

382. CDP-diacylglycerol synthetase (n-C18:0), EC 2.7.7.41
   1,2-dioctadecanoyl-sn-glycerol 3-phosphate + CTP <=> CDP-1,2-dioctadecanoylglycerol + PPi  (cytosol)
   Genes: 206296

383. Phosphatidylglycerol synthase (n-C18:0), EC 2.7.8.5
   CDP-1,2-dioctadecanoylglycerol + Glycerol-3-phosphate <=> Phosphatidylglycerophosphate dioctadecanoyl + CMP  (cytosol)
   Genes: 207312

384. phosphatidylglycerol phosphate phosphatase (n-C18:0), EC 3.1.3.27
   Phosphatidylglycerophosphate dioctadecanoyl + H2O => Phosphate + H+ + Phosphatidylglycerol dioctadecanoyl  (cytosol)
   Genes: 209467

385. Phosphatidylserine syntase (n-C18:0), EC 2.7.8.8
   CDP-1,2-dioctadecanoylglycerol + L-Serine => H+ + phosphatidylserine dioctadecanoyl + CMP  (cytosol)
   Genes: 208493

386. Phosphatidylserine decarboxylase (n-C18:0), EC 4.1.1.65
   2 H+ + phosphatidylserine dioctadecanoyl <=> phosphatidylethanolamine dioctadecanoyl + CO2  (cytosol)
   Genes: 208492

387. diacylglycerol kinase (n-C18:0), EC 2.7.1.107
   1,2-Diacyl-sn-glycerol dioctadecanoyl + ATP <=> 1,2-dioctadecanoyl-sn-glycerol 3-phosphate + ADP  (cytosol)
   Genes: 208905

388. stearoyl-glycerol-3-phosphate O-acyltransferase, EC 2.3.1.15
   strcoa + Glycerol-3-phosphate => CoA + 1-octadecanoyl-sn-glycerol 3-phosphate  (cytosol)
   Genes: 408311 and 208730

389. 1-octadecanoyl-sn-glycerol 3-phosphate O-acyltransferase (n-C18:0), EC 2.3.1.51
   Octadecanoyl-ACP + 1-octadecanoyl-sn-glycerol 3-phosphate => 1,2-dioctadecanoyl-sn-glycerol 3-phosphate + ACP  (cytosol)
   Genes: 207147

390. [Acyl-carrier-protein] 4'-pantetheine-phosphohydrolase, EC 3.1.4.14
   H2O + ACP => apo-ACP + Phosphopantetheine  (cytosol)
   Genes: 208045

391. 10-methyl-3-oxo-dodecanoyl-ACP:NADP+ oxidoreductase, EC 1.1.1.0
   NADPH + H+ + 10-methyl-3-oxo-dodecanoyl-ACP <=> 10-methyl-3-hydroxy-dodecanoyl-ACP + NADP  (cytosol)
   Genes: (208656) or (208058) or (208656)

392. 10-methyl-3-hydroxy-dodecanoyl-ACP hydro-lyase, EC 4.2.1.0
   10-methyl-3-hydroxy-dodecanoyl-ACP <=> 10-methyl-trans-dodec-2-enoyl-ACP + H2O  (cytosol)
   Genes: 207856

393. 10-methyl-trans-dodec-2-enoyl-ACP:NAD+ oxidoreductase (A-specific), EC 1.3.1.0
   10-methyl-trans-dodec-2-enoyl-ACP + NADPH + H+ => 10-methyl-dodecanoyl-ACP + NADP  (cytosol)
   Genes: 206221

394. 10-methyl-dodecanoyl-ACP:malonyl-[acyl-carrier-protein] C-acyltransferase (decarboxylating), EC 2.3.1.0
   10-methyl-dodecanoyl-ACP + H+ + Malonyl-acyl-carrierprotein- => ACP + CO2 + 12-methyl-3-oxo-tetra-decanoyl-ACP  (cytosol)
   Genes: 206643 and 206646 and 208060

395. 12-methyl-3-oxo-tetra-decanoyl-ACP:NADP+ oxidoreductase, EC 1.1.1.0
   NADPH + H+ + 12-methyl-3-oxo-tetra-decanoyl-ACP <=> 12-methyl-3-hydroxy-tetra-decanoyl-ACP + NADP  (cytosol)
   Genes: (208656) or (208058) or (208656)

396. 12-methyl-3-hydroxy-tetra-decanoyl-ACP hydro-lyase, EC 4.2.1.0
   12-methyl-3-hydroxy-tetra-decanoyl-ACP <=> H2O + 12-methyl-trans-tetra-dec-2-enoyl-ACP  (cytosol)
   Genes: 207856

397. 12-methyl-trans-tetra-dec-2-enoyl-ACP:NAD+ oxidoreductase (A-specific), EC 1.3.1.0
   NADPH + H+ + 12-methyl-trans-tetra-dec-2-enoyl-ACP => 12-methyl-tetra-decanoyl-ACP + NADP  (cytosol)
   Genes: 206221

398. 12-methyl-tetra-decanoyl-ACP:malonyl-[acyl-carrier-protein] C-acyltransferase (decarboxylating), EC 2.3.1.0
   H+ + Malonyl-acyl-carrierprotein- + 12-methyl-tetra-decanoyl-ACP => 14-methyl-3-oxo-hexa-decanoyl-ACP + ACP + CO2  (cytosol)
   Genes: 206643 and 206646 and 208060

399. 14-methyl-3-oxo-hexa-decanoyl-ACP:NADP+ oxidoreductase, EC 1.1.1.0
   NADPH + 14-methyl-3-oxo-hexa-decanoyl-ACP + H+ <=> 14-methyl-3-hydroxy-hexa-decanoyl-ACP + NADP  (cytosol)
   Genes: (208656) or (208058) or (208656)

400. 14-methyl-3-hydroxy-hexa-decanoyl-ACP hydro-lyase, EC 4.2.1.0
   14-methyl-3-hydroxy-hexa-decanoyl-ACP <=> 14-methyl-trans-hexa-dec-2-enoyl-ACP + H2O  (cytosol)
   Genes: 207856

401. 14-methyl-trans-hexa-dec-2-enoyl-ACP:NAD+ oxidoreductase (A-specific), EC 1.3.1.0
   14-methyl-trans-hexa-dec-2-enoyl-ACP + NADPH + H+ => 14-methyl-hexa-decanoyl-ACP + NADP  (cytosol)
   Genes: 206221

402. 11-methyl-dodecanoyl-ACP:malonyl-[acyl-carrier-protein] C-acyltransferase (decarboxylating), EC 2.3.1.0
   H+ + Malonyl-acyl-carrierprotein- + 11-methyl-dodecanoyl-ACP => 13-methyl-3-oxo-tetra-decanoyl-ACP + ACP + CO2  (cytosol)
   Genes: 206643 and 206646 and 208060

403. 13-methyl-3-oxo-tetra-decanoyl-ACP:NADP+ oxidoreductase, EC 1.1.1.0
   NADPH + 13-methyl-3-oxo-tetra-decanoyl-ACP + H+ <=> 13-methyl-3-hydroxy-tetra-decanoyl-ACP + NADP  (cytosol)
   Genes: (208656) or (208058) or (208656)

404. 13-methyl-3-hydroxy-tetra-decanoyl-ACP hydro-lyase, EC 4.2.1.0
   13-methyl-3-hydroxy-tetra-decanoyl-ACP <=> 13-methyl-trans-tetra-dec-2-enoyl-ACP + H2O  (cytosol)
   Genes: 207856

405. 13-methyl-trans-tetra-dec-2-enoyl-ACP:NAD+ oxidoreductase (A-specific), EC 1.3.1.0
   NADPH + H+ + 13-methyl-trans-tetra-dec-2-enoyl-ACP => 13-methyl-tetra-decanoyl-ACP + NADP  (cytosol)
   Genes: 206221

406. 13-methyl-tetra-decanoyl-ACP:malonyl-[acyl-carrier-protein] C-acyltransferase (decarboxylating), EC 2.3.1.0
   13-methyl-tetra-decanoyl-ACP + H+ + Malonyl-acyl-carrierprotein- => 15-methyl-3-oxo-hexa-decanoyl-ACP + ACP + CO2  (cytosol)
   Genes: 206643 and 206646 and 208060

407. 15-methyl-3-oxo-hexa-decanoyl-ACP:NADP+ oxidoreductase, EC 1.1.1.0
   15-methyl-3-oxo-hexa-decanoyl-ACP + NADPH + H+ <=> 15-methyl-3-hydroxy-hexa-decanoyl-ACP + NADP  (cytosol)
   Genes: (208656) or (208058) or (208656)

408. 15-methyl-3-hydroxy-hexa-decanoyl-ACP hydro-lyase, EC 4.2.1.0
   15-methyl-3-hydroxy-hexa-decanoyl-ACP <=> 15-methyl-trans-hexa-dec-2-enoyl-ACP + H2O  (cytosol)
   Genes: 207856

409. 15-methyl-trans-hexa-dec-2-enoyl-ACP:NAD+ oxidoreductase (A-specific), EC 1.3.1.0
   NADPH + H+ + 15-methyl-trans-hexa-dec-2-enoyl-ACP => 15-methyl-hexa-decanoyl-ACP + NADP  (cytosol)
   Genes: 206221

410. 10-methyl-undecanoyl-ACP:malonyl-[acyl-carrier-protein] C-acyltransferase (decarboxylating), EC 2.3.1.0
   H+ + Malonyl-acyl-carrierprotein- + 10-methyl-undecanoyl-ACP => ACP + 12-methyl-3-oxo-tridecanoyl-ACP + CO2  (cytosol)
   Genes: 206643 and 206646 and 208060

411. 12-methyl-3-oxo-tridecanoyl-ACP:NADP+ oxidoreductase, EC 1.1.1.0
   NADPH + H+ + 12-methyl-3-oxo-tridecanoyl-ACP <=> 12-methyl-3-hydroxy-tridecanoyl-ACP + NADP  (cytosol)
   Genes: (208656) or (208058) or (208656)

412. 12-methyl-3-hydroxy-tridecanoyl-ACP hydro-lyase, EC 4.2.1.0
   12-methyl-3-hydroxy-tridecanoyl-ACP <=> H2O + 12-methyl-trans-tridec-2-enoyl-ACP  (cytosol)
   Genes: 207856

413. 12-methyl-trans-tridec-2-enoyl-ACP:NAD+ oxidoreductase (A-specific), EC 1.3.1.0
   NADPH + H+ + 12-methyl-trans-tridec-2-enoyl-ACP => 12-methyl-tridecanoyl-ACP + NADP  (cytosol)
   Genes: 206221

414. 12-methyl-tridecanoyl-ACP:malonyl-[acyl-carrier-protein] C-acyltransferase (decarboxylating), EC 2.3.1.0
   H+ + Malonyl-acyl-carrierprotein- + 12-methyl-tridecanoyl-ACP => 14-methyl-3-oxo-pentadecanoyl-ACP + ACP + CO2  (cytosol)
   Genes: 206643 and 206646 and 208060

415. 14-methyl-3-oxo-pentadecanoyl-ACP:NADP+ oxidoreductase, EC 1.1.1.0
   14-methyl-3-oxo-pentadecanoyl-ACP + NADPH + H+ <=> NADP + 14-methyl-3-hydroxy-pentadecanoyl-ACP  (cytosol)
   Genes: (208656) or (208058) or (208656)

416. 14-methyl-3-hydroxy-pentadecanoyl-ACP hydro-lyase, EC 4.2.1.0
   14-methyl-3-hydroxy-pentadecanoyl-ACP <=> 14-methyl-trans-pentadec-2-enoyl-ACP + H2O  (cytosol)
   Genes: 207856

417. 14-methyl-trans-pentadec-2-enoyl-ACP:NAD+ oxidoreductase (A-specific), EC 1.3.1.0
   NADPH + 14-methyl-trans-pentadec-2-enoyl-ACP + H+ => 14-methyl-pentadecanoyl-ACP + NADP  (cytosol)
   Genes: 206221

418. 8-methyl-nonanoyl-ACP:malonyl-[acyl-carrier-protein] C-acyltransferase (decarboxylating), EC 2.3.1.0
   8-methyl-nonanoyl-ACP + H+ + Malonyl-acyl-carrierprotein- => ACP + 10-methyl-3-oxo-undecanoyl-ACP + CO2  (cytosol)
   Genes: 206643 and 206646 and 208060

419. 10-methyl-3-oxo-undecanoyl-ACP:NADP+ oxidoreductase, EC 1.1.1.0
   NADPH + H+ + 10-methyl-3-oxo-undecanoyl-ACP <=> NADP + 10-methyl-3-hydroxy-undecanoyl-ACP  (cytosol)
   Genes: (208656) or (208058) or (208656)

420. 10-methyl-3-hydroxy-undecanoyl-ACP hydro-lyase, EC 4.2.1.0
   10-methyl-3-hydroxy-undecanoyl-ACP <=> 10-methyl-trans-undec-2-enoyl-ACP + H2O  (cytosol)
   Genes: 207856

421. 10-methyl-trans-undec-2-enoyl-ACP:NAD+ oxidoreductase (A-specific), EC 1.3.1.0
   10-methyl-trans-undec-2-enoyl-ACP + NADPH + H+ => NADP + 10-methyl-undecanoyl-ACP  (cytosol)
   Genes: 206221

422. 7-methyl-octanoyl-ACP:malonyl-[acyl-carrier-protein] C-acyltransferase (decarboxylating), EC 2.3.1.0
   7-methyl-octanoyl-ACP + H+ + Malonyl-acyl-carrierprotein- => 9-methyl-3-oxo-decanoyl-ACP + ACP + CO2  (cytosol)
   Genes: 206643 and 206646 and 208060

423. 9-methyl-3-oxo-decanoyl-ACP:NADP+ oxidoreductase, EC 1.1.1.0
   NADPH + H+ + 9-methyl-3-oxo-decanoyl-ACP <=> 9-methyl-3-hydroxy-decanoyl-ACP + NADP  (cytosol)
   Genes: (208656) or (208058) or (208656)

424. 9-methyl-3-hydroxy-decanoyl-ACP hydro-lyase, EC 4.2.1.0
   9-methyl-3-hydroxy-decanoyl-ACP <=> 9-methyl-trans-dec-2-enoyl-ACP + H2O  (cytosol)
   Genes: 207856

425. 9-methyl-trans-dec-2-enoyl-ACP:NAD+ oxidoreductase (A-specific), EC 1.3.1.0
   NADPH + H+ + 9-methyl-trans-dec-2-enoyl-ACP => NADP + 9-methyl-decanoyl-ACP  (cytosol)
   Genes: 206221

426. 9-methyl-decanoyl-ACP:malonyl-[acyl-carrier-protein] C-acyltransferase (decarboxylating), EC 2.3.1.0
   H+ + Malonyl-acyl-carrierprotein- + 9-methyl-decanoyl-ACP => ACP + 11-methyl-3-oxo-dodecanoyl-ACP + CO2  (cytosol)
   Genes: 206643 and 206646 and 208060

427. 11-methyl-3-oxo-dodecanoyl-ACP:NADP+ oxidoreductase, EC 1.1.1.0
   NADPH + H+ + 11-methyl-3-oxo-dodecanoyl-ACP <=> 11-methyl-3-hydroxy-dodecanoyl-ACP + NADP  (cytosol)
   Genes: (208656) or (208058) or (208656)

428. 11-methyl-3-hydroxy-dodecanoyl-ACP hydro-lyase, EC 4.2.1.0
   11-methyl-3-hydroxy-dodecanoyl-ACP <=> 11-methyl-trans-dodec-2-enoyl-ACP + H2O  (cytosol)
   Genes: 207856

429. 11-methyl-trans-dodec-2-enoyl-ACP:NAD+ oxidoreductase (A-specific), EC 1.3.1.0
   11-methyl-trans-dodec-2-enoyl-ACP + NADPH + H+ => 11-methyl-dodecanoyl-ACP + NADP  (cytosol)
   Genes: 206221

430. 3-Oxooctodecanoyl-ACP:malonyl-[acyl-carrier-protein] C-acyltransferase (decarboxylating), EC 2.3.1.0
   H+ + hexadecanoyl-acp + Malonyl-acyl-carrierprotein- => ACP + CO2 + 3-Oxooctodecanoyl-ACP  (cytosol)
   Genes: 206643 and 206646 and 208060

431. 3-Hydroxyoctodecanoyl-ACP:NADP+ oxidoreductase, EC 1.1.1.0
   NADPH + H+ + 3-Oxooctodecanoyl-ACP <=> 3-Hydroxyoctodecanoyl-ACP + NADP  (cytosol)
   Genes: (208656) or (208058) or (208656)

432. trans-Octodec-2-enoyl-ACP hydro-lyase, EC 4.2.1.0
   3-Hydroxyoctodecanoyl-ACP <=> H2O + trans-Octodec-2-enoyl-ACP  (cytosol)
   Genes: 207856

433. trans-Octodec-2-enoyl-ACP:NAD+ oxidoreductase (A-specific), EC 1.3.1.0
   NADPH + H+ + trans-Octodec-2-enoyl-ACP => Octodecanoyl-ACP + NADP  (cytosol)
   Genes: 206221

434. 4-methyl-pentanoyl-ACP:malonyl-[acyl-carrier-protein] C-acyltransferase (decarboxylating), EC 2.3.1.0
   4-methyl-pentanoyl-ACP + H+ + Malonyl-acyl-carrierprotein- => ACP + CO2 + 6-methyl-3-oxo-heptanoyl-ACP  (cytosol)
   Genes: 206643 and 206646 and 208060

435. 6-methyl-3-oxo-heptanoyl-ACP:NADP+ oxidoreductase, EC 1.1.1.0
   NADPH + H+ + 6-methyl-3-oxo-heptanoyl-ACP <=> 6-methyl-3-hydroxy-heptanoyl-ACP + NADP  (cytosol)
   Genes: (208656) or (208058) or (208656)

436. 6-methyl-3-hydroxy-heptanoyl-ACP hydro-lyase, EC 4.2.1.0
   6-methyl-3-hydroxy-heptanoyl-ACP <=> 6-methyl-trans-hept-2-enoyl-ACP + H2O  (cytosol)
   Genes: 207856

437. 6-methyl-trans-hept-2-enoyl-ACP:NAD+ oxidoreductase (A-specific), EC 1.3.1.0
   6-methyl-trans-hept-2-enoyl-ACP + NADPH + H+ => 6-methyl-heptanoyl-ACP + NADP  (cytosol)
   Genes: 206221

438. 6-methyl-heptanoyl-ACP:malonyl-[acyl-carrier-protein] C-acyltransferase (decarboxylating), EC 2.3.1.0
   6-methyl-heptanoyl-ACP + H+ + Malonyl-acyl-carrierprotein- => ACP + 8-methyl-3-oxo-nonanoyl-ACP + CO2  (cytosol)
   Genes: 206643 and 206646 and 208060

439. 8-methyl-3-oxo-nonanoyl-ACP:NADP+ oxidoreductase, EC 1.1.1.0
   NADPH + H+ + 8-methyl-3-oxo-nonanoyl-ACP <=> 8-methyl-3-hydroxy-nonanoyl-ACP + NADP  (cytosol)
   Genes: (208656) or (208058) or (208656)

440. 8-methyl-3-hydroxy-nonanoyl-ACP hydro-lyase, EC 4.2.1.0
   8-methyl-3-hydroxy-nonanoyl-ACP <=> 8-methyl-trans-non-2-enoyl-ACP + H2O  (cytosol)
   Genes: 207856

441. 8-methyl-trans-non-2-enoyl-ACP:NAD+ oxidoreductase (A-specific), EC 1.3.1.0
   8-methyl-trans-non-2-enoyl-ACP + NADPH + H+ => 8-methyl-nonanoyl-ACP + NADP  (cytosol)
   Genes: 206221

442. Decanoyl-[acyl-carrier protein]:malonyl-[acyl-carrier-protein], EC 2.3.1.179, 2.3.1.180, 2.3.1.41
   H+ + Decanoyl-ACP + Malonyl-acyl-carrierprotein- => ACP + 3-oxododecanoyl-acp + CO2  (cytosol)
   Genes: 206643 and 206646 and 208060

443. (3R)-3-Hydroxydodecanoyl-[acyl-carrier-protein]:NADP+ oxidoreductase, EC 1.1.1.100, 2.3.1.85, 2.3.1.86
   D-3-Hydroxydodecanoyl-[acp] + NADP <=> NADPH + H+ + 3-oxododecanoyl-acp  (cytosol)
   Genes: (208656) or (208058) or (208656)

444. butyryl-[acyl-carrier protein]:malonyl-[acyl-carrier-protein], EC 2.3.1.179, 2.3.1.180, 2.3.1.41
   H+ + Malonyl-acyl-carrierprotein- + Butyryl-ACP => 3-Oxohexanoyl-[acp] + ACP + CO2  (cytosol)
   Genes: 206643 and 206646 and 208060

445. (3R)-3-Hydroxyhexanoyl-[acyl-carrier-protein]:NADP+ oxidoreductase, EC 1.1.1.100, 2.3.1.85, 2.3.1.86
   D-3-Hydroxyhexanoyl-[acp] + NADP <=> NADPH + 3-Oxohexanoyl-[acp] + H+  (cytosol)
   Genes: (208656) or (208058) or (208656)

446. Tetradecanoyl-[acyl-carrier protein]:malonyl-[acyl-carrier-protein], EC 2.3.1.179, 2.3.1.180, 2.3.1.41
   Myristoyl-ACP + H+ + Malonyl-acyl-carrierprotein- => 3-oxohexadecanoyl-acp + ACP + CO2  (cytosol)
   Genes: 206643 and 206646 and 208060

447. (3R)-3-Hydroxypalmitoyl-[acyl-carrier-protein]:NADP+ oxidoreductase, EC 1.1.1.100, 2.3.1.85, 2.3.1.86
   R-3-hydroxypalmitoyl-acyl-carrierprotein- + NADP <=> NADPH + 3-oxohexadecanoyl-acp + H+  (cytosol)
   Genes: (208656) or (208058) or (208656)

448. hexanoyl-[acyl-carrier protein]:malonyl-[acyl-carrier-protein], EC 2.3.1.179, 2.3.1.180, 2.3.1.41
   H+ + Malonyl-acyl-carrierprotein- + Hexanoyl-ACP => 3-oxooctanoyl-acp + ACP + CO2  (cytosol)
   Genes: 206643 and 206646 and 208060

449. (3R)-3-Hydroxyoctanoyl-[acyl-carrier-protein]:NADP+ oxidoreductase, EC 1.1.1.100, 2.3.1.85, 2.3.1.86
   (R)-3-Hydroxyoctanoyl-[acyl-carrier protein] + NADP <=> NADPH + H+ + 3-oxooctanoyl-acp  (cytosol)
   Genes: (208656) or (208058) or (208656)

450. dodecanoyl-[acyl-carrier-protein]:malonyl-[acyl-carrier-protein], EC 2.3.1.179, 2.3.1.180, 2.3.1.41
   H+ + Dodecanoyl-ACP + Malonyl-acyl-carrierprotein- => 3-oxotetradecanoyl-acp + ACP + CO2  (cytosol)
   Genes: 206643 and 206646 and 208060

451. (3R)-3-Hydroxytetradecanoyl-[acyl-carrier-protein]:NADP+, EC 1.1.1.100, 2.3.1.85, 2.3.1.86
   HMA + NADP <=> NADPH + H+ + 3-oxotetradecanoyl-acp  (cytosol)
   Genes: (208656) or (208058) or (208656)

452. 4-methyl-hexanoyl-ACP:malonyl-[acyl-carrier-protein] C-acyltransferase (decarboxylating), EC 2.3.1.0
   H+ + Malonyl-acyl-carrierprotein- + 4-methyl-hexanoyl-ACP => ACP + CO2 + 6-methyl-3-oxo-octanoyl-ACP  (cytosol)
   Genes: 206643 and 206646 and 208060

453. 6-methyl-3-oxo-octanoyl-ACP:NADP+ oxidoreductase, EC 1.1.1.0
   NADPH + H+ + 6-methyl-3-oxo-octanoyl-ACP <=> 6-methyl-3-hydroxy-octanoyl-ACP + NADP  (cytosol)
   Genes: (208656) or (208058) or (208656)

454. 6-methyl-3-hydroxy-octanoyl-ACP hydro-lyase, EC 4.2.1.0
   6-methyl-3-hydroxy-octanoyl-ACP <=> 6-methyl-trans-oct-2-enoyl-ACP + H2O  (cytosol)
   Genes: 207856

455. 6-methyl-trans-oct-2-enoyl-ACP:NAD+ oxidoreductase (A-specific), EC 1.3.1.0
   NADPH + H+ + 6-methyl-trans-oct-2-enoyl-ACP => 6-methyl-octanoyl-ACP + NADP  (cytosol)
   Genes: 206221

456. 6-methyl-octanoyl-ACP:malonyl-[acyl-carrier-protein] C-acyltransferase (decarboxylating), EC 2.3.1.0
   H+ + 6-methyl-octanoyl-ACP + Malonyl-acyl-carrierprotein- => 8-methyl-3-oxo-decanoyl-ACP + ACP + CO2  (cytosol)
   Genes: 206643 and 206646 and 208060

457. 8-methyl-3-oxo-decanoyl-ACP:NADP+ oxidoreductase, EC 1.1.1.0
   NADPH + 8-methyl-3-oxo-decanoyl-ACP + H+ <=> 8-methyl-3-hydroxy-decanoyl-ACP + NADP  (cytosol)
   Genes: (208656) or (208058) or (208656)

458. 8-methyl-3-hydroxy-decanoyl-ACP hydro-lyase, EC 4.2.1.0
   8-methyl-3-hydroxy-decanoyl-ACP <=> H2O + 8-methyl-trans-dec-2-enoyl-ACP  (cytosol)
   Genes: 207856

459. 8-methyl-trans-dec-2-enoyl-ACP:NAD+ oxidoreductase (A-specific), EC 1.3.1.0
   NADPH + H+ + 8-methyl-trans-dec-2-enoyl-ACP => 8-methyl-decanoyl-ACP + NADP  (cytosol)
   Genes: 206221

460. 5-methyl-hexanoyl-ACP:malonyl-[acyl-carrier-protein] C-acyltransferase (decarboxylating), EC 2.3.1.0
   H+ + Malonyl-acyl-carrierprotein- + 5-methyl-hexanoyl-ACP => ACP + CO2 + 7-methyl-3-oxo-octanoyl-ACP  (cytosol)
   Genes: 206643 and 206646 and 208060

461. 7-methyl-3-oxo-octanoyl-ACP:NADP+ oxidoreductase, EC 1.1.1.0
   NADPH + H+ + 7-methyl-3-oxo-octanoyl-ACP <=> 7-methyl-3-hydroxy-octanoyl-ACP + NADP  (cytosol)
   Genes: (208656) or (208058) or (208656)

462. 7-methyl-3-hydroxy-octanoyl-ACP hydro-lyase, EC 4.2.1.0
   7-methyl-3-hydroxy-octanoyl-ACP <=> 7-methyl-trans-oct-2-enoyl-ACP + H2O  (cytosol)
   Genes: 207856

463. 7-methyl-trans-oct-2-enoyl-ACP:NAD+ oxidoreductase (A-specific), EC 1.3.1.0
   7-methyl-trans-oct-2-enoyl-ACP + NADPH + H+ => 7-methyl-octanoyl-ACP + NADP  (cytosol)
   Genes: 206221

464. Octanoyl-[acyl-carrier protein]:malonyl-[acyl-carrier-protein], EC 2.3.1.179, 2.3.1.180, 2.3.1.41
   Octanoyl-ACP + H+ + Malonyl-acyl-carrierprotein- => 3-oxodecanoyl-acp + ACP + CO2  (cytosol)
   Genes: 206643 and 206646 and 208060

465. (3R)-3-Hydroxydecanoyl-[acyl-carrier-protein]:NADP+ oxidoreductase, EC 1.1.1.100, 2.3.1.85, 2.3.1.86
   (R)-3-Hydroxydecanoyl-[acyl-carrier protein] + NADP <=> NADPH + H+ + 3-oxodecanoyl-acp  (cytosol)
   Genes: (208656) or (208058) or (208656)

466. CDP-diacylglycerol synthetase (n-C14:0), EC 2.7.7.41
   CTP + 1,2-ditetradecanoyl-sn-glycerol 3-phosphate <=> PPi + CDP-1,2-ditetradecanoylglycerol  (cytosol)
   Genes: 206296

467. Phosphatidylserine syntase (n-C14:0), EC 2.7.8.8
   L-Serine + CDP-1,2-ditetradecanoylglycerol => H+ + phosphatidylserine ditetradecanoyl + CMP  (cytosol)
   Genes: 208493

468. Phosphatidylserine decarboxylase (n-C14:0), EC 4.1.1.65
   2 H+ + phosphatidylserine ditetradecanoyl <=> phosphatidylethanolamine ditetradecanoyl + CO2  (cytosol)
   Genes: 208492

469. Phosphatidylglycerol synthase (n-C14:0), EC 2.7.8.5
   CDP-1,2-ditetradecanoylglycerol + Glycerol-3-phosphate <=> Phosphatidylglycerophosphate ditetradecanoyl + CMP  (cytosol)
   Genes: 207312

470. phosphatidylglycerol phosphate phosphatase (n-C14:0), EC 3.1.3.27
   H2O + Phosphatidylglycerophosphate ditetradecanoyl => Phosphate + H+ + Phosphatidylglycerol ditetradecanoyl  (cytosol)
   Genes: 209467

471. diacylglycerol kinase (n-C14:0), EC 2.7.1.107
   1,2-Diacyl-sn-glycerol ditetradecanoyl + ATP <=> ADP + 1,2-ditetradecanoyl-sn-glycerol 3-phosphate  (cytosol)
   Genes: 208905

472. myristoyl-1-acylglycerol-3-phosphate O-acyltransferase, EC 2.3.1.51
   1-tetradecanoyl-sn-glycerol 3-phosphate + Myristoyl-CoA => CoA + 1,2-ditetradecanoyl-sn-glycerol 3-phosphate  (cytosol)
   Genes: 207147

473. 1-tetradec-7-enoyl-sn-glycerol 3-phosphate O-acyltransferase (n-C14:1), EC 2.3.1.51
   1-tetradec-7-enoyl-sn-glycerol 3-phosphate + Tetradecenoyl-ACP => 1,2-ditetradec-7-enoyl-sn-glycerol 3-phosphate + ACP  (cytosol)
   Genes: 207147

474. CDP-diacylglycerol synthetase (n-C14:1), EC 2.7.7.41
   1,2-ditetradec-7-enoyl-sn-glycerol 3-phosphate + CTP <=> PPi + CDP-1,2-ditetradec-7-enoylglycerol  (cytosol)
   Genes: 206296

475. Phosphatidylserine syntase (n-C14:1), EC 2.7.8.8
   L-Serine + CDP-1,2-ditetradec-7-enoylglycerol => H+ + phosphatidylserine ditetradec-7-enoyl + CMP  (cytosol)
   Genes: 208493

476. Phosphatidylserine decarboxylase (n-C14:1), EC 4.1.1.65
   2 H+ + phosphatidylserine ditetradec-7-enoyl <=> CO2 + phosphatidylethanolamine ditetradec-7-enoyl  (cytosol)
   Genes: 208492

477. Phosphatidylglycerol synthase (n-C14:1), EC 2.7.8.5
   Glycerol-3-phosphate + CDP-1,2-ditetradec-7-enoylglycerol <=> Phosphatidylglycerophosphate ditetradec-7-enoyl + CMP  (cytosol)
   Genes: 207312

478. phosphatidylglycerol phosphate phosphatase (n-C14:1), EC 3.1.3.27
   Phosphatidylglycerophosphate ditetradec-7-enoyl + H2O => Phosphate + H+ + Phosphatidylglycerol ditetradec-7-enoyl  (cytosol)
   Genes: 209467

479. diacylglycerol kinase (n-C14:1), EC 2.7.1.107
   ATP + 1,2-Diacyl-sn-glycerol ditetradec-7-enoyl <=> 1,2-ditetradec-7-enoyl-sn-glycerol 3-phosphate + ADP  (cytosol)
   Genes: 208905

480. glycerol-3-phosphate acyltransferase (C12:0), EC 2.3.1.15
   Dodecanoyl-ACP + Glycerol-3-phosphate => 1-dodecanoyl-sn-glycerol 3-phosphate + ACP  (cytosol)
   Genes: 408311 and 208730

481. 1-tetradecanoyl-sn-glycerol 3-phosphate O-acyltransferase (n-C12:0), EC 2.3.1.51
   Dodecanoyl-ACP + 1-dodecanoyl-sn-glycerol 3-phosphate => ACP + 1,2-didodecanoyl-sn-glycerol 3-phosphate  (cytosol)
   Genes: 207147

482. CDP-diacylglycerol synthetase (n-C12:0), EC 2.7.7.41
   CTP + 1,2-didodecanoyl-sn-glycerol 3-phosphate <=> PPi + CDP-1,2-didodecanoylglycerol  (cytosol)
   Genes: 206296

483. Phosphatidylglycerol synthase (n-C12:0), EC 2.7.8.5
   Glycerol-3-phosphate + CDP-1,2-didodecanoylglycerol <=> Phosphatidylglycerophosphate didodecanoyl + CMP  (cytosol)
   Genes: 207312

484. phosphatidylglycerol phosphate phosphatase (n-C14:0), EC 3.1.3.27
   H2O + Phosphatidylglycerophosphate didodecanoyl => Phosphate + Phosphatidylglycerol didodecanoyl + H+  (cytosol)
   Genes: 209467

485. Phosphatidylserine syntase (n-C12:0), EC 2.7.8.8
   L-Serine + CDP-1,2-didodecanoylglycerol => H+ + CMP + phosphatidylserine didodecanoyl  (cytosol)
   Genes: 208493

486. Phosphatidylserine decarboxylase (n-C12:0), EC 4.1.1.65
   2 H+ + phosphatidylserine didodecanoyl <=> phosphatidylethanolamine didodecanoyl + CO2  (cytosol)
   Genes: 208492

487. diacylglycerol kinase (n-C12:0), EC 2.7.1.107
   1,2-Diacyl-sn-glycerol didodecanoyl + ATP <=> ADP + 1,2-didodecanoyl-sn-glycerol 3-phosphate  (cytosol)
   Genes: 208905

488. Phosphatidylglycerol synthase (n-C16:1), EC 2.7.8.5
   CDP-1,2-dihexadec-9-enoylglycerol + Glycerol-3-phosphate <=> Phosphatidylglycerophosphate dihexadec-9-enoyl + CMP  (cytosol)
   Genes: 207312

489. phosphatidylglycerol phosphate phosphatase (n-C16:1), EC 3.1.3.27
   Phosphatidylglycerophosphate dihexadec-9-enoyl + H2O => Phosphate + H+ + Phosphatidylglycerol dihexadec-9-enoyl  (cytosol)
   Genes: 209467

490. glycerol-3-phosphate acyltransferase (C18:0), EC 2.3.1.15
   Octadecanoyl-ACP + Glycerol-3-phosphate => ACP + 1-octadecanoyl-sn-glycerol 3-phosphate  (cytosol)
   Genes: 408311 and 208730

491. glycerol-3-phosphate acyltransferase (C14:0), EC 2.3.1.15
   Myristoyl-ACP + Glycerol-3-phosphate => 1-tetradecanoyl-sn-glycerol 3-phosphate + ACP  (cytosol)
   Genes: 408311 and 208730

492. Phosphatidylglycerol synthase (n-C18:1), EC 2.7.8.5
   CDP-1,2-dioctadec-11-enoylglycerol + Glycerol-3-phosphate <=> Phosphatidylglycerophosphate dioctadec-11-enoyl + CMP  (cytosol)
   Genes: 207312

493. phosphatidylglycerol phosphate phosphatase (n-C18:1), EC 3.1.3.27
   Phosphatidylglycerophosphate dioctadec-11-enoyl + H2O => Phosphate + H+ + Phosphatidylglycerol dioctadec-11-enoyl  (cytosol)
   Genes: 209467

494. glycerol-3-phosphate acyltransferase (C16:1), EC 2.3.1.15
   Glycerol-3-phosphate + Hexadecenoyl-ACP => 1-hexadec-9-enoyl-sn-glycerol 3-phosphate + ACP  (cytosol)
   Genes: 408311 and 208730

495. 1-hexadec-7-enoyl-sn-glycerol 3-phosphate O-acyltransferase (n-C16:1), EC 2.3.1.51
   1-hexadec-9-enoyl-sn-glycerol 3-phosphate + Hexadecenoyl-ACP => ACP + 1,2-dihexadec-9-enoyl-sn-glycerol 3-phosphate  (cytosol)
   Genes: 207147

496. CDP-diacylglycerol synthetase (n-C16:1), EC 2.7.7.41
   CTP + 1,2-dihexadec-9-enoyl-sn-glycerol 3-phosphate <=> CDP-1,2-dihexadec-9-enoylglycerol + PPi  (cytosol)
   Genes: 206296

497. Phosphatidylserine syntase (n-C16:1), EC 2.7.8.8
   CDP-1,2-dihexadec-9-enoylglycerol + L-Serine => H+ + phosphatidylserine dihexadec-9-enoyl + CMP  (cytosol)
   Genes: 208493

498. Phosphatidylserine decarboxylase (n-C16:1), EC 4.1.1.65
   2 H+ + phosphatidylserine dihexadec-9-enoyl <=> CO2 + phosphatidylethanolamine dihexadec-9enoyl  (cytosol)
   Genes: 208492

499. diacylglycerol kinase (n-C16:1), EC 2.7.1.107
   1,2-Diacyl-sn-glycerol dihexadec-9-enoyl + ATP <=> ADP + 1,2-dihexadec-9-enoyl-sn-glycerol 3-phosphate  (cytosol)
   Genes: 208905

500. isohexadecanoyl-glycerol-3-phosphate O-acyltransferase, EC 2.3.1.15
   fa6coa + Glycerol-3-phosphate => 1-isohexadecanoyl-sn-glycerol 3-phosphate + CoA  (cytosol)
   Genes: 408311 and 208730

501. glycerol-3-phosphate acyltransferase (C18:1), EC 2.3.1.15
   Octadecenoyl-ACP + Glycerol-3-phosphate => ACP + 1-octadec-11-enoyl-sn-glycerol 3-phosphate  (cytosol)
   Genes: 408311 and 208730

502. 1-octadec-7-enoyl-sn-glycerol 3-phosphate O-acyltransferase (n-C18:1), EC 2.3.1.51
   Octadecenoyl-ACP + 1-octadec-11-enoyl-sn-glycerol 3-phosphate => 1,2-dioctadec-11-enoyl-sn-glycerol 3-phosphate + ACP  (cytosol)
   Genes: 207147

503. CDP-diacylglycerol synthetase (n-C18:1), EC 2.7.7.41
   1,2-dioctadec-11-enoyl-sn-glycerol 3-phosphate + CTP <=> PPi + CDP-1,2-dioctadec-11-enoylglycerol  (cytosol)
   Genes: 206296

504. Phosphatidylserine syntase (n-C18:1), EC 2.7.8.8
   L-Serine + CDP-1,2-dioctadec-11-enoylglycerol => phosphatidylserine dioctadec-11-enoyl + H+ + CMP  (cytosol)
   Genes: 208493

505. Phosphatidylserine decarboxylase (n-C18:1), EC 4.1.1.65
   phosphatidylserine dioctadec-11-enoyl + 2 H+ <=> phosphatidylethanolamine dioctadec-11-enoyl + CO2  (cytosol)
   Genes: 208492

506. diacylglycerol kinase (n-C18:1), EC 2.7.1.107
   1,2-Diacyl-sn-glycerol dioctadec-11-enoyl + ATP <=> 1,2-dioctadec-11-enoyl-sn-glycerol 3-phosphate + ADP  (cytosol)
   Genes: 208905

507. glycerol-3-phosphate acyltransferase (C16:0), EC 2.3.1.15
   Palmitoyl-ACP + Glycerol-3-phosphate => 1-hexadecanoyl-sn-glycerol 3-phosphate + ACP  (cytosol)
   Genes: 408311 and 208730

508. isohexadecanoyl-CDPdiacylglycerol-serine O-phosphatidyltransferase, EC 2.7.8.8
   L-Serine + CDP-1,2-diisohexadecanoylglycerol => H+ + Diisohexadecanoylphosphatidylserine + CMP  (cytosol)
   Genes: 208493

509. isohexadecanoyl-phosphatidylserine decarboxylase, EC 4.1.1.65
   2 H+ + Diisohexadecanoylphosphatidylserine <=> CO2 + Diisohexadecanoylphosphatidylethanolamine  (cytosol)
   Genes: 208492

510. isohexadecanoyl-Diacylglycerol kinase, EC 2.7.1.107
   1,2-Diisohexadecanoyl-sn-glycerol + ATP <=> ADP + 1,2-diisohexadecanoyl-sn-glycerol 3-phosphate  (cytosol)
   Genes: 208905

511. 5-methyl-3-oxo-hexanoyl-ACP:NADP+ oxidoreductase, EC 1.1.1.0
   NADPH + H+ + 5-methyl-3-oxo-hexanoyl-ACP <=> NADP + 5-methyl-3-hydroxy-hexanoyl-ACP  (cytosol)
   Genes: (208656) or (208058) or (208656)

512. 5-methyl-3-hydroxy-hexanoyl-ACP hydro-lyase, EC 4.2.1.0
   5-methyl-3-hydroxy-hexanoyl-ACP <=> H2O + 5-methyl-trans-hex-2-enoyl-ACP  (cytosol)
   Genes: 207856

513. 5-methyl-trans-hex-2-enoyl-ACP:NAD+ oxidoreductase (A-specific), EC 1.3.1.0
   NADPH + H+ + 5-methyl-trans-hex-2-enoyl-ACP => NADP + 5-methyl-hexanoyl-ACP  (cytosol)
   Genes: 206221

514. 4-methyl-3-oxo-hexanoyl-ACP:NADP+ oxidoreductase, EC 1.1.1.0
   NADPH + 4-methyl-3-oxo-hexanoyl-ACP + H+ <=> 4-methyl-3-hydroxy-hexanoyl-ACP + NADP  (cytosol)
   Genes: (208656) or (208058) or (208656)

515. 4-methyl-3-hydroxy-hexanoyl-ACP hydro-lyase, EC 4.2.1.0
   4-methyl-3-hydroxy-hexanoyl-ACP <=> 4-methyl-trans-hex-2-enoyl-ACP + H2O  (cytosol)
   Genes: 207856

516. 4-methyl-trans-hex-2-enoyl-ACP:NAD+ oxidoreductase (A-specific), EC 1.3.1.0
   NADPH + 4-methyl-trans-hex-2-enoyl-ACP + H+ => NADP + 4-methyl-hexanoyl-ACP  (cytosol)
   Genes: 206221

517. 4-methyl-3-oxo-pentanoyl-ACP:NADP+ oxidoreductase, EC 1.1.1.0
   NADPH + H+ + 4-methyl-3-oxo-pentanoyl-ACP <=> 4-methyl-3-hydroxy-pentanoyl-ACP + NADP  (cytosol)
   Genes: (208656) or (208058) or (208656)

518. 4-methyl-3-hydroxy-pentanoyl-ACP hydro-lyase, EC 4.2.1.0
   4-methyl-3-hydroxy-pentanoyl-ACP <=> H2O + 4-methyl-trans-pent-2-enoyl-ACP  (cytosol)
   Genes: 207856

519. 4-methyl-trans-pent-2-enoyl-ACP:NAD+ oxidoreductase (A-specific), EC 1.3.1.0
   NADPH + H+ + 4-methyl-trans-pent-2-enoyl-ACP => 4-methyl-pentanoyl-ACP + NADP  (cytosol)
   Genes: 206221

520. 3-deoxy-D-manno-octulosonic acid transferase, EC 2.4.99.12
   CMP-KDO + Lipid IV(A) <=> KDO-lipid IV(A) + CMP  (cytosol)
   Genes: 209269

521. ATP:pyruvate O2-phosphotransferase, EC 2.7.1.40
   Phosphoenolpyruvate + ADP => Pyruvate + ATP  (cytosol)
   Genes: 208011

Subsystem: Exchange